A KEGG organism pathway
Organism: Nicrophorus vespilloides (burying beetle) (Eukaryotes > Animals > Insects > Coleoptera) (part 7 of 9)
The steps and any description are KEGG's general ones. This genome's genes are matched to them by orthology.

[Further reactions]
* UMP <=> Uridine. dUTP + Uridine <=> dUDP + UMP (R02332). Catalysed by uridine kinase: 108563206, l(2)k01209.
* Riboflavin <=> FMN. FMN + H2O <=> Riboflavin + Orthophosphate (R00548, EC 3.1.3.2). Catalysed by low molecular weight phosphotyrosine protein phosphatase: 108560421, 108562832; lysosomal acid phosphatase: 108569624, 108569867.
* Thiamin diphosphate <=> Thiamin monophosphate. Thiamin diphosphate + H2O <=> Thiamin monophosphate + Orthophosphate (R00615, EC 3.6.1.15). Catalysed by nucleoside-triphosphatase: 108559022.
* Thiamin diphosphate <=> Thiamin triphosphate. Thiamin diphosphate + ADP <=> Thiamin triphosphate + AMP (R11319, EC 2.7.4.3). Catalysed by adenylate kinase: Ak2, 108560673, 108562123, 108562124, 108562344, 108566318.
* 1-Phosphatidyl-D-myo-inositol <=> Inositol 1-phosphate. 1-Phosphatidyl-D-myo-inositol + H2O <=> Inositol 1-phosphate + 1,2-Diacyl-sn-glycerol (R03332, EC 3.1.4.11). Catalysed by phosphatidylinositol phospholipase C, gamma-1: 108561344; phosphatidylinositol phospholipase C, beta: Plc21C, norpA; phosphatidylinositol phospholipase C, epsilon: 108556911.
* Inositol 1-phosphate <=> myo-Inositol. Inositol 1-phosphate + H2O <=> myo-Inositol + Orthophosphate (R01185, EC 3.1.3.25). Catalysed by myo-inositol-1(or 4)-monophosphatase: 108556597, 108568117.
* myo-Inositol + CDP-diacylglycerol <=> 1-Phosphatidyl-D-myo-inositol. CDP-diacylglycerol + myo-Inositol <=> CMP + 1-Phosphatidyl-D-myo-inositol (R01802, EC 2.7.8.11). Catalysed by CDP-diacylglycerol--inositol 3-phosphatidyltransferase: 108569377.
* 1-Phosphatidyl-D-myo-inositol <=> 1-Phosphatidyl-1D-myo-inositol 3-phosphate. ATP + 1-Phosphatidyl-D-myo-inositol <=> ADP + 1-Phosphatidyl-1D-myo-inositol 3-phosphate (R03362, EC 2.7.1.137, 2.7.1.154). Catalysed by phosphatidylinositol 3-kinase: Pi3K59F (108569716); phosphatidylinositol-4-phosphate 3-kinase: Pi3K68D (108563833).
* 1-Phosphatidyl-D-myo-inositol <=> 1-Phosphatidyl-1D-myo-inositol 3-phosphate. 1-Phosphatidyl-1D-myo-inositol 3-phosphate + H2O <=> 1-Phosphatidyl-D-myo-inositol + Orthophosphate (R03363, EC 3.1.3.67). Catalysed by phosphatidylinositol-3,4,5-trisphosphate 3-phosphatase and dual-specificity protein phosphatase PTEN: Pten (108566279).
* 1-Phosphatidyl-D-myo-inositol <=> 1-Phosphatidyl-1D-myo-inositol 4-phosphate. 1-Phosphatidyl-1D-myo-inositol 4-phosphate + H2O <=> 1-Phosphatidyl-D-myo-inositol + Orthophosphate (R11680, EC 3.1.3.-). Catalysed by phosphatidylinositol 4-phosphatase: 108566562; phosphatidylinositol 4-phosphatase: sp3 (108557540).
* 1-Phosphatidyl-1D-myo-inositol 4-phosphate <=> 1-Phosphatidyl-D-myo-inositol 4,5-bisphosphate. 1-Phosphatidyl-D-myo-inositol 4,5-bisphosphate + H2O <=> 1-Phosphatidyl-1D-myo-inositol 4-phosphate + Orthophosphate (R04404, EC 3.1.3.36). Catalysed by inositol polyphosphate 5-phosphatase INPP5B/F: Ocrl (108560079); inositol polyphosphate 5-phosphatase INPP5E: 108556845; synaptojanin: 108565324, 108566438.
* 1-Phosphatidyl-1D-myo-inositol 4-phosphate <=> 1-Phosphatidyl-1D-myo-inositol 3,4-bisphosphate. ATP + 1-Phosphatidyl-1D-myo-inositol 4-phosphate <=> ADP + 1-Phosphatidyl-1D-myo-inositol 3,4-bisphosphate (R05795, EC 2.7.1.154). Catalysed by phosphatidylinositol-4-phosphate 3-kinase: Pi3K68D.
* (GlcN)1 (Ino(acyl)-P)1 (Man)3 (EtN)1 (P)1 <=> (GlcN)1 (Ino(acyl)-P)1 (Man)4 (EtN)1 (P)1. Dolichyl phosphate D-mannose + G00149 <=> Dolichyl phosphate + G00140 (R07129, EC 2.4.1.-). Catalysed by GPI mannosyltransferase 4: PIG-Z (108569084).
* (GlcN)1 (Ino(acyl)-P)1 (Man)4 (EtN)1 (P)1 <=> (GlcN)1 (Ino(acyl)-P)1 (Man)4 (EtN)2 (P)2. Phosphatidylethanolamine + G00140 <=> 1,2-Diacyl-sn-glycerol + G00141 (R05923, EC 2.7.-.-). Catalysed by GPI ethanolamine phosphate transferase 2/3 subunit F: PIG-F; GPI ethanolamine phosphate transferase 3 subunit O: PIG-O.
* (GlcN)1 (Ino(acyl)-P)1 (Man)4 (EtN)2 (P)2 <=> (GlcN)1 (Ino(acyl)-P)1 (Man)4 (EtN)3 (P)3. Phosphatidylethanolamine + G00141 <=> 1,2-Diacyl-sn-glycerol + G00151 (R05924, EC 2.7.-.-). Catalysed by GPI ethanolamine phosphate transferase 2/3 subunit F: PIG-F; ethanolamine phosphate transferase 2 subunit G: 108563326.
* 2-Polyprenyl-6-methoxyphenol <=> 2-Polyprenyl-6-methoxy-1,4-benzoquinone. 2-Polyprenyl-6-methoxyphenol + Oxygen <=> 2-Polyprenyl-6-methoxy-1,4-benzoquinone + H2O (R08773, EC 1.14.13.-). Catalysed by 4-hydroxy-3-polyprenylbenzoate 5-hydroxylase / 2-methoxy-6-polyprenylphenol 4-hydroxylase: Coq6.
* 2-Polyprenyl-6-methoxy-1,4-benzoquinone <=> 2-Polyprenyl-3-methyl-6-methoxy-1,4-benzoquinone. 2-Polyprenyl-6-methoxy-1,4-benzoquinone + S-Adenosyl-L-methionine <=> 2-Polyprenyl-3-methyl-6-methoxy-1,4-benzoquinone + S-Adenosyl-L-homocysteine (R08774). Catalysed by 2-methoxy-6-polyprenyl-1,4-benzoquinol methylase: Coq5.
* 2-Polyprenyl-3-methyl-6-methoxy-1,4-benzoquinone <=> 2-Polyprenyl-3-methyl-5-hydroxy-6-methoxy-1,4-benzoquinone. 2-Polyprenyl-3-methyl-6-methoxy-1,4-benzoquinone + Reduced acceptor + Oxygen <=> 2-Polyprenyl-3-methyl-5-hydroxy-6-methoxy-1,4-benzoquinone + Acceptor + H2O (R08775, EC 1.14.13.-). Catalysed by 3-demethoxyubiquinol 3-hydroxylase: Coq7.
* L-Homocysteine <=> L-Methionine. S-Methyl-L-methionine + L-Homocysteine <=> 2 L-Methionine (R11063, EC 2.1.1.10). Catalysed by homocysteine S-methyltransferase: 108565854.
* Sucrose <=> D-Glucose + D-Fructose. Sucrose + H2O <=> D-Fructose + D-Glucose (R00801, EC 3.2.1.20). Catalysed by lysosomal alpha-glucosidase: 108561339, 108567530.
* alpha,alpha-Trehalose <=> D-Glucose. alpha,alpha-Trehalose + H2O <=> 2 D-Glucose (R00010, EC 3.2.1.28). Catalysed by alpha,alpha-trehalase: 108566623, 108566684.
* UDP-glucose <=> alpha,alpha'-Trehalose 6-phosphate. UDP-glucose + alpha-D-Glucose 6-phosphate <=> UDP + alpha,alpha'-Trehalose 6-phosphate (R02737, EC 2.4.1.15). Catalysed by trehalose 6-phosphate synthase/phosphatase: Tps1 (108557115).
* alpha,alpha'-Trehalose 6-phosphate <=> alpha,alpha-Trehalose. alpha,alpha'-Trehalose 6-phosphate + H2O <=> alpha,alpha-Trehalose + Orthophosphate (R02778, EC 3.1.3.12). Catalysed by trehalose 6-phosphate synthase/phosphatase: Tps1.
* Cellulose <=> Cellodextrin. Cellulose + H2O <=> Cellulose + Cellodextrin (R11307, EC 3.2.1.4). Catalysed by endoglucanase: 108568496.
* Cellodextrin <=> Cellobiose (R11308, EC 3.2.1.4). Catalysed by endoglucanase: 108568496.
* UDP-glucuronate <=> D-Glucuronate. UDP-glucuronate + H2O <=> UDP + D-Glucuronate (R08615, EC 2.4.1.17). Catalysed by glucuronosyltransferase: 108557109, 108561306, 108561307, 108561913, 108561914, 108561920, 108561929, 108561930, 108561931, 108562718, 108564030, 108564047, 108564048, 108564049, 108564050, Ugt37C2, 108568321, 108568324, 108569642, 108569644.
* D-Glucuronolactone <=> D-Glucarate. D-Glucuronolactone + NAD+ + 2 H2O <=> D-Glucarate + NADH + H+ (R02957, EC 1.2.1.3). Catalysed by aldehyde dehydrogenase (NAD+): 108566612, 108566979, 108569720; aldehyde dehydrogenase family 7 member A1: Aldh7A1.
* L-Arabitol <=> L-Arabinose. L-Arabitol + NAD+ <=> L-Arabinose + NADH + H+ (R01758, EC 1.1.1.21). Catalysed by aldehyde reductase: 108569056.
* L-Arabitol <=> L-Arabinose. L-Arabitol + NADP+ <=> L-Arabinose + NADPH + H+ (R01759, EC 1.1.1.21). Catalysed by aldehyde reductase: 108569056.
* (GlcNAc)3 (Man)3 (Asn)1 <=> (GlcNAc)3 (LFuc)1 (Man)3 (Asn)1. GDP-L-fucose + G00014 <=> GDP + G10770 (R09319, EC 2.4.1.68). Catalysed by glycoprotein 6-alpha-L-fucosyltransferase: FucT6.
* (Gal)1 (GlcNAc)3 (LFuc)1 (Man)3 (Asn)1 <=> (Gal)1 (GlcNAc)2 (LFuc)1 (Man)3 (Asn)1. G13057 + H2O <=> N-Acetyl-D-glucosamine + G13058 (R09323, EC 3.2.1.52). Catalysed by hexosaminidase: 108561700, 108564251, 108564597, 108564703.
* (GlcNAc)3 (LFuc)1 (Man)3 (Asn)1 <=> (GlcNAc)3 (LFuc)2 (Man)3. GDP-L-fucose + G10770 <=> GDP + G05477 (R11318, EC 2.4.1.214). Catalysed by glycoprotein 3-alpha-L-fucosyltransferase: FucTA (108558702).
* (GlcNAc)3 (LFuc)2 (Man)3 <=> (GlcNAc)2 (LFuc)2 (Man)3 (Asn)1. G05477 + H2O <=> G10920 + N-Acetyl-D-glucosamine (R11317, EC 3.2.1.52). Catalysed by beta-hexosaminidase Fdl: Fdl (108566552).
* (GlcNAc)4 (Man)3 (Xyl)1 (Asn)1 <=> (GlcNAc)4 (LFuc)1 (Man)3 (Xyl)1 (Asn)1. GDP-L-fucose + G00179 <=> GDP + G13056 (R09318, EC 2.4.1.214). Catalysed by glycoprotein 3-alpha-L-fucosyltransferase: FucTA.
* Indole-3-acetaldehyde <=> Indole-3-acetate. Indole-3-acetaldehyde + NAD+ + H2O <=> Indole-3-acetate + NADH + H+ (R02678, EC 1.2.1.3). Catalysed by aldehyde dehydrogenase (NAD+): 108566612, 108566979, 108569720; aldehyde dehydrogenase family 7 member A1: Aldh7A1.
* Formylanthranilate <=> Anthranilate. Formylanthranilate + H2O <=> Formate + Anthranilate (R00988, EC 3.5.1.9). Catalysed by arylformamidase: 108560927.
* L-Kynurenine <=> 4-(2-Aminophenyl)-2,4-dioxobutanoate. L-Kynurenine + 2-Oxoglutarate <=> 4-(2-Aminophenyl)-2,4-dioxobutanoate + L-Glutamate (R01956, EC 2.6.1.7). Catalysed by kynurenine---oxoglutarate transaminase / cysteine-S-conjugate beta-lyase / glutamine---phenylpyruvate transaminase: 108565563; kynurenine/2-aminoadipate aminotransferase: 108561682.
* 3-Hydroxyanthranilate <=> Cinnavalininate. 2 3-Hydroxyanthranilate + 4 Oxygen <=> Cinnavalininate + 2 Superoxide + 2 Hydrogen peroxide + 2 H+ (R02670, EC 1.11.1.6). Catalysed by catalase: Cat, 108566950, 108566968, 108566969.
* Nicotinate D-ribonucleotide <=> Nicotinate. Nicotinate D-ribonucleotide + Diphosphate + ADP + Orthophosphate <=> Nicotinate + 5-Phospho-alpha-D-ribose 1-diphosphate + ATP + H2O + H+ (R01724, EC 6.3.4.21). Catalysed by nicotinate phosphoribosyltransferase: 108561537, 108562353.
* Nicotinate D-ribonucleotide <=> Nicotinate D-ribonucleoside. Nicotinate D-ribonucleotide + H2O <=> Nicotinate D-ribonucleoside + Orthophosphate (R03346, EC 3.1.3.5). Catalysed by 5'-nucleotidase: 108566336, Nt5b; 5'-nucleotidase: 108558140.
* Nicotinate D-ribonucleoside <=> Nicotinate. Nicotinate D-ribonucleoside + Orthophosphate <=> Nicotinate + alpha-D-Ribose 1-phosphate + H+ (R02295, EC 2.4.2.1). Catalysed by purine-nucleoside phosphorylase: 108562351.
* Nicotinate D-ribonucleotide <=> Nicotinate D-ribonucleoside. Nicotinate D-ribonucleotide + ADP <=> Nicotinate D-ribonucleoside + ATP (R03347, EC 2.7.1.173). Catalysed by nicotinamide/nicotinate riboside kinase: 108566611.
* NAD+ <=> Nicotinamide. NAD+ + H2O <=> Nicotinamide + ADP-ribose (R00102, EC 3.2.2.6). Catalysed by NAD(+) hydrolase SARM1: Sarm (108559799).
* NAD+ <=> NADP+. ATP + NAD+ <=> ADP + NADP+ (R00104, EC 2.7.1.23). Catalysed by NAD+ kinase: Nadk2 (108564372), 108564578.
* NAD+ <=> Nicotinamide. NAD+ + Histone N6-acetyl-L-lysine + H2O <=> Nicotinamide + Histone-L-lysine + O-Acetyl-ADP-ribose + H+ (R10633, EC 2.3.1.286). Catalysed by NAD-dependent protein deacetylase sirtuin 1: Sirt1 (108559984); NAD-dependent protein deacetylase sirtuin 2: 108560532; NAD-dependent protein deacetylase/lipoamidase sirtuin 4: Sirt4 (108565081); NAD-dependent protein deacetylase sirtuin 6: 108560095; NAD-dependent protein deacetylase sirtuin 7: 108561596.
* NAD+ <=> Nicotinamide. NAD+ + Protein N6-acetyl-L-lysine + H2O <=> Nicotinamide + Protein lysine + O-Acetyl-ADP-ribose + H+ (R10634, EC 2.3.1.286). Catalysed by NAD-dependent protein deacetylase sirtuin 1: Sirt1; NAD-dependent protein deacetylase sirtuin 2: 108560532; NAD-dependent protein deacetylase/lipoamidase sirtuin 4: Sirt4; NAD-dependent protein deacetylase sirtuin 6: 108560095; NAD-dependent protein deacetylase sirtuin 7: 108561596.
* NAD+ <=> NADP+. NADPH + NAD+ + H+ <=> NADP+ + NADH + H+ (R13176, EC 7.1.1.1). Catalysed by proton-translocating NAD(P)+ transhydrogenase: 108556923.
* dGDP <=> dGTP. dGTP + Pyruvate <=> dGDP + Phosphoenolpyruvate (R01858, EC 2.7.1.40). Catalysed by pyruvate kinase: 108560350, 108565923.
* dGDP <=> dGMP. ATP + dGMP <=> ADP + dGDP (R02090, EC 2.7.4.8). Catalysed by guanylate kinase: 108564536.
* dCDP <=> dCMP. ATP + dCMP <=> ADP + dCDP (R01665, EC 2.7.4.14). Catalysed by UMP-CMP kinase: Dak1; UMP-CMP kinase 2, mitochondrial: 108567284.
* Links Enzyme N6-(lipoyl)lysine + 4-Methyl-2-oxopentanoate and [Dihydrolipoyllysine-residue (2-methylpropanoyl)transferase] S-(3-methylbutanoyl)dihydrolipoyllysine. 4-Methyl-2-oxopentanoate + Enzyme N6-(lipoyl)lysine <=> [Dihydrolipoyllysine-residue (2-methylpropanoyl)transferase] S-(3-methylbutanoyl)dihydrolipoyllysine + CO2 (R01702, EC 1.2.4.4). Catalysed by 2-oxoisovalerate dehydrogenase E1 component subunit alpha: BckdhA; 2-oxoisovalerate dehydrogenase E1 component subunit beta: BckdhB.
* L-Arginine <=> N(omega)-Hydroxyarginine. L-Arginine + Oxygen + NADPH + H+ <=> N(omega)-Hydroxyarginine + NADP+ + H2O (R00558, EC 1.14.13.39). Catalysed by nitric-oxide synthase, brain: Nos (108558954).
* N(omega)-Hydroxyarginine <=> Nitric oxide. NADPH + 2 N(omega)-Hydroxyarginine + 2 Oxygen + H+ <=> NADP+ + 2 Nitric oxide + 2 L-Citrulline + 2 H2O (R00111, EC 1.14.13.39). Catalysed by nitric-oxide synthase, brain: Nos.
* 4-Aminobutanoate <=> Homocarnosine. Homocarnosine + H2O <=> 4-Aminobutanoate + L-Histidine (R01992, EC 3.4.13.18). Catalysed by cytosolic nonspecific dipeptidase: Cndp2, 108566235.
* D-Arginine <=> 5-Guanidino-2-oxopentanoate. D-Arginine + H2O + Oxygen <=> 5-Guanidino-2-oxopentanoate + Ammonia + Hydrogen peroxide (R02923, EC 1.4.3.3). Catalysed by D-amino-acid oxidase: Daao2.
* L-Citrulline <=> L-Arginine. 2 L-Arginine + 4 Oxygen + 3 NADPH + 3 H+ <=> 2 Nitric oxide + 2 L-Citrulline + 3 NADP+ + 4 H2O (R00557, EC 1.14.13.39). Catalysed by nitric-oxide synthase, brain: Nos.
* Pyridoxal phosphate <=> Pyridoxamine phosphate. Pyridoxamine phosphate + H2O + Oxygen <=> Pyridoxal phosphate + Ammonia + Hydrogen peroxide (R00277, EC 1.4.3.5). Catalysed by pyridoxamine 5'-phosphate oxidase: 108568518.
* Pyridoxamine phosphate <=> Pyridoxamine. ATP + Pyridoxamine <=> ADP + Pyridoxamine phosphate (R02493, EC 2.7.1.35). Catalysed by pyridoxine kinase: 108562629.
* Pyridoxamine phosphate <=> Pyridoxamine. Pyridoxamine + Orthophosphate <=> Pyridoxamine phosphate + H2O (R02494, EC 3.1.3.74). Catalysed by pyridoxal phosphate phosphatase PHOSPHO2: 108561852.
* D-Gluconic acid <=> D-Glucono-1,5-lactone. D-Glucono-1,5-lactone + H2O <=> D-Gluconic acid (R01519, EC 3.1.1.17). Catalysed by gluconolactonase: 108568659, 108568681, 108568693.
* D-Glucono-1,5-lactone <=> D-Glucose. D-Glucose + Quinone <=> D-Glucono-1,5-lactone + Hydroquinone (R00305, EC 1.1.5.9). Catalysed by glucose 1-dehydrogenase (FAD, quinone): 108561769, 108568493.
* Androstenedione <=> 5alpha-Androstane-3,17-dione. 5alpha-Androstane-3,17-dione + NADP+ <=> Androstenedione + NADPH + H+ (R10242, EC 1.3.1.22). Catalysed by 3-oxo-5-alpha-steroid 4-dehydrogenase 3 / polyprenol reductase: 108560909.
* Androsterone <=> Androsterone glucuronide. Androsterone + UDP-glucuronate <=> Androsterone glucuronide + UDP (R02478, EC 2.4.1.17). Catalysed by glucuronosyltransferase: 108557109, 108561306, 108561307, 108561913, 108561914, 108561920, 108561929, 108561930, 108561931, 108562718, 108564030, 108564047, 108564048, 108564049, 108564050, Ugt37C2, 108568321, 108568324, 108569642, 108569644.
* Estrone <=> Estradiol-17beta. Estradiol-17beta + NAD+ <=> Estrone + NADH + H+ (R02352, EC 1.1.1.62). Catalysed by 17beta-estradiol 17-dehydrogenase / very-long-chain 3-oxoacyl-CoA reductase: spidey (108559965); 17beta-estradiol 17-dehydrogenase / 3alpha(17beta)-hydroxysteroid dehydrogenase (NAD+) / 3-oxoacyl-[acyl-carrier protein] reductase alpha subunit: 108569323.
* Estriol <=> 16alpha-Hydroxyestrone. Estriol + NAD+ <=> 16alpha-Hydroxyestrone + NADH + H+ (R04681, EC 1.1.1.62). Catalysed by 17beta-estradiol 17-dehydrogenase / very-long-chain 3-oxoacyl-CoA reductase: spidey; 17beta-estradiol 17-dehydrogenase / 3alpha(17beta)-hydroxysteroid dehydrogenase (NAD+) / 3-oxoacyl-[acyl-carrier protein] reductase alpha subunit: 108569323.
* Estriol <=> 16alpha-Hydroxyestrone. Estriol + NADP+ <=> 16alpha-Hydroxyestrone + NADPH + H+ (R04682, EC 1.1.1.62). Catalysed by 17beta-estradiol 17-dehydrogenase / very-long-chain 3-oxoacyl-CoA reductase: spidey; 17beta-estradiol 17-dehydrogenase / 3alpha(17beta)-hydroxysteroid dehydrogenase (NAD+) / 3-oxoacyl-[acyl-carrier protein] reductase alpha subunit: 108569323.
* Estrone <=> Estradiol-17beta. Estradiol-17beta + NADP+ <=> Estrone + NADPH + H+ (R02353, EC 1.1.1.62). Catalysed by 17beta-estradiol 17-dehydrogenase / very-long-chain 3-oxoacyl-CoA reductase: spidey; 17beta-estradiol 17-dehydrogenase / 3alpha(17beta)-hydroxysteroid dehydrogenase (NAD+) / 3-oxoacyl-[acyl-carrier protein] reductase alpha subunit: 108569323.
* Thymidine <=> dTMP. ATP + Thymidine <=> ADP + dTMP (R01567, EC 2.7.1.145). Catalysed by deoxynucleoside kinase: 108559729, 108561321, 108567605.
* Thymidine <=> dTMP. dTMP + H2O <=> Thymidine + Orthophosphate (R01569, EC 3.1.3.5, 3.1.3.89). Catalysed by 5'-nucleotidase: 108566336, Nt5b; 5'-deoxynucleotidase: 108566002; 5'-nucleotidase: 108558140.
* Biotin <=> Biotinyl-5'-AMP. ATP + Biotin <=> Diphosphate + Biotinyl-5'-AMP (R01074, EC 6.3.4.10, 6.3.4.11, 6.3.4.15, 6.3.4.9). Catalysed by biotin---protein ligase: Hcs (108566076).
* Biotinyl-5'-AMP <=> Holo-[carboxylase]. Biotinyl-5'-AMP + Apo-[carboxylase] <=> AMP + Holo-[carboxylase] (R05145, EC 6.3.4.10, 6.3.4.11, 6.3.4.15, 6.3.4.9). Catalysed by biotin---protein ligase: Hcs.
* HCO3- <=> CO2. HCO3- + H+ <=> CO2 + H2O (R10092, EC 4.2.1.1). Catalysed by carbonic anhydrase: 108559322, 108559323, 108559344, CAH3 (108559366), 108562131, 108563269, CAH9 (108569473); carbonic anhydrase: CAHbeta (108556874).
* Starch <=> Dextrin. Starch <=> Dextrin + Maltose (R02112, EC 3.2.1.1). Catalysed by alpha-amylase: 108560943.
* Maltodextrin <=> Maltose. Maltodextrin + H2O <=> Maltose (R11262, EC 3.2.1.1). Catalysed by alpha-amylase: 108560943.
* Maltose <=> D-Glucose. Maltose + H2O <=> 2 D-Glucose (R00028, EC 3.2.1.20). Catalysed by lysosomal alpha-glucosidase: 108561339, 108567530.
* S-Adenosyl-L-homocysteine <=> S-Adenosyl-L-methionine. S-Adenosyl-L-methionine + Glycine <=> S-Adenosyl-L-homocysteine + Sarcosine (R00367, EC 2.1.1.20). Catalysed by glycine N-methyltransferase: 108569224.
* 6-Pyruvoyltetrahydropterin <=> 6-Lactoyl-5,6,7,8-tetrahydropterin. 6-Lactoyl-5,6,7,8-tetrahydropterin + NADP+ <=> 6-Pyruvoyltetrahydropterin + NADPH + H+ (R04285, EC 1.1.1.184, 1.1.1.21). Catalysed by aldehyde reductase: 108569056; carbonyl reductase 1: 108565934.
* 6-Lactoyl-5,6,7,8-tetrahydropterin <=> Tetrahydrobiopterin. Tetrahydrobiopterin + NADP+ <=> 6-Lactoyl-5,6,7,8-tetrahydropterin + NADPH + H+ (R01813, EC 1.1.1.153). Catalysed by sepiapterin reductase: 108564574.
* Tetrahydrobiopterin <=> Dihydrobiopterin. Dihydrobiopterin + NADH + H+ <=> Tetrahydrobiopterin + NAD+ (R01793, EC 1.5.1.34). Catalysed by dihydropteridine reductase: 108569976.
* 7,8-Dihydrobiopterin <=> Sepiapterin. 7,8-Dihydrobiopterin + NADP+ <=> Sepiapterin + NADPH + H+ (R02975, EC 1.1.1.153, 1.1.1.184). Catalysed by sepiapterin reductase: 108564574; carbonyl reductase 1: 108565934.
* Tetrahydrobiopterin <=> Dihydrobiopterin. Dihydrobiopterin + NADPH + H+ <=> Tetrahydrobiopterin + NADP+ (R01794, EC 1.5.1.34). Catalysed by dihydropteridine reductase: 108569976.
* Tetrahydrobiopterin <=> 4a-Hydroxytetrahydrobiopterin. L-Phenylalanine + Tetrahydrobiopterin + Oxygen <=> L-Tyrosine + 4a-Hydroxytetrahydrobiopterin (R07211, EC 1.14.16.1). Catalysed by phenylalanine-4-hydroxylase: 108565046.
* 4a-Hydroxytetrahydrobiopterin <=> Dihydrobiopterin. 4a-Hydroxytetrahydrobiopterin <=> Dihydrobiopterin + H2O (R04734, EC 4.2.1.96). Catalysed by 4a-hydroxytetrahydrobiopterin dehydratase: 108564369.
* Tetrahydrobiopterin <=> 4a-Hydroxytetrahydrobiopterin. L-Tyrosine + Tetrahydrobiopterin + Oxygen <=> 3,4-Dihydroxy-L-phenylalanine + 4a-Hydroxytetrahydrobiopterin (R07212, EC 1.14.16.2). Catalysed by tyrosine 3-monooxygenase: ple.
* Tetrahydrobiopterin <=> 4a-Hydroxytetrahydrobiopterin. L-Tryptophan + Tetrahydrobiopterin + Oxygen <=> 5-Hydroxy-L-tryptophan + 4a-Hydroxytetrahydrobiopterin (R07213, EC 1.14.16.4). Catalysed by tryptophan 5-monooxygenase: 108562706.
* Tetrahydrobiopterin <=> 6-(1'-Hydroxy-2'-oxopropyl)-tetrahydropterin. Tetrahydrobiopterin + NADP+ <=> 6-(1'-Hydroxy-2'-oxopropyl)-tetrahydropterin + NADPH + H+ (R11764, EC 1.1.1.21). Catalysed by aldehyde reductase: 108569056.
* 6-(1'-Hydroxy-2'-oxopropyl)-tetrahydropterin <=> 6-Pyruvoyltetrahydropterin. 6-(1'-Hydroxy-2'-oxopropyl)-tetrahydropterin + NADP+ <=> 6-Pyruvoyltetrahydropterin + NADPH + H+ (R11763, EC 1.1.1.153). Catalysed by sepiapterin reductase: 108564574.
* Tetrahydrobiopterin <=> 7,8-Dihydrobiopterin. Tetrahydrobiopterin + NADP+ <=> 7,8-Dihydrobiopterin + NADPH + H+ (R11765, EC 1.5.1.3). Catalysed by dihydrofolate reductase: 108559666.
* N-Acetylneuraminate <=> N-Acetyl-D-mannosamine. N-Acetylneuraminate <=> N-Acetyl-D-mannosamine + Pyruvate (R01811, EC 4.1.3.3). Catalysed by N-acetylneuraminate lyase: 108556735, 108558113.
* Very-long-chain acyl-CoA <=> Very-long-chain trans-2,3-dehydroacyl-CoA. Very-long-chain acyl-CoA + NADP+ <=> Very-long-chain trans-2,3-dehydroacyl-CoA + NADPH + H+ (R10828, EC 1.3.1.93). Catalysed by very-long-chain enoyl-CoA reductase: Sc2 (108567063).
* Sphinganine <=> Sphinganine 1-phosphate. ATP + Sphinganine <=> ADP + Sphinganine 1-phosphate (R02976, EC 2.7.1.91). Catalysed by sphingosine kinase: 108562198.
* Sphinganine 1-phosphate <=> Ethanolamine phosphate. Sphinganine 1-phosphate <=> Ethanolamine phosphate + Hexadecanal (R02464, EC 4.1.2.27). Catalysed by sphinganine-1-phosphate aldolase: 108557458.
* Ethanolamine phosphate <=> Acetaldehyde. Ethanolamine phosphate + H2O <=> Acetaldehyde + Ammonia + Orthophosphate (R00748, EC 4.2.3.2). Catalysed by ethanolamine-phosphate phospho-lyase: 108566258.
* Sphinganine <=> Dihydroceramide. Dihydroceramide + H2O <=> Fatty acid + Sphinganine (R06518, EC 3.5.1.23). Catalysed by neutral ceramidase: 108565492.
* Sphinganine <=> Sphinganine 1-phosphate. Sphinganine 1-phosphate + H2O <=> Sphinganine + Orthophosphate (R06520, EC 3.1.3.4). Catalysed by phospholipid phosphatase: 108557952, 108562872, 108565551; sphingosine-1-phosphate phosphatase 1: 108566787.
* Phytosphingosine <=> Phytoceramide. Phytoceramide + H2O <=> Fatty acid + Phytosphingosine (R06528, EC 3.5.1.23). Catalysed by neutral ceramidase: 108565492.
* N-Acylsphingosine <=> Ceramide 1-phosphate. ATP + N-Acylsphingosine <=> ADP + Ceramide 1-phosphate (R01495, EC 2.7.1.138). Catalysed by ceramide kinase: 108558915.
* N-Acylsphingosine <=> Sphingosine. Acyl-CoA + Sphingosine <=> CoA + N-Acylsphingosine (R01496, EC 2.3.1.291). Catalysed by sphingoid base N-palmitoyltransferase: 108563163.
* Sphingosine <=> Sphingosine 1-phosphate. Sphingosine 1-phosphate + H2O <=> Sphingosine + Orthophosphate (R06521, EC 3.1.3.4). Catalysed by phospholipid phosphatase: 108557952, 108562872, 108565551; sphingosine-1-phosphate phosphatase 1: 108566787.
* N-Acylsphingosine <=> Glucosylceramide. Glucosylceramide + H2O <=> D-Glucose + N-Acylsphingosine (R01498, EC 3.2.1.45). Catalysed by glucosylceramidase: 108559455, 108559457, 108562628; non-lysosomal glucosylceramidase: 108557272.
* N-Acylsphingosine <=> Sphingomyelin. Sphingomyelin + H2O <=> N-Acylsphingosine + Choline phosphate (R02541, EC 3.1.4.12). Catalysed by sphingomyelin phosphodiesterase: 108559495, 108561406, 108561899, 108569119; sphingomyelin phosphodiesterase 2: 108562760; sphingomyelin phosphodiesterase 4: 108559801.
* N-Acylsphingosine <=> Ceramide 1-phosphate. Ceramide 1-phosphate + H2O <=> N-Acylsphingosine + Orthophosphate (R06522, EC 3.1.3.4). Catalysed by phospholipid phosphatase: 108557952, 108562872, 108565551; sphingosine-1-phosphate phosphatase 1: 108566787.
* N-Acylsphingosine <=> Sphingomyelin. N-Acylsphingosine + Phosphatidylcholine <=> Sphingomyelin + 1,2-Diacyl-sn-glycerol (R08969, EC 2.7.8.27). Catalysed by sphingomyelin synthase / ceramide phosphoethanolamine synthase / phosphatidylethanolamine phospholipase C: 108559553.
* S-(Hydroxymethyl)glutathione <=> S-Formylglutathione. S-(Hydroxymethyl)glutathione + NAD+ <=> S-Formylglutathione + NADH + H+ (R06983, EC 1.1.1.284). Catalysed by S-(hydroxymethyl)glutathione dehydrogenase / alcohol dehydrogenase: Fdh.
* S-Formylglutathione <=> Formate. S-Formylglutathione + H2O <=> Formate + Glutathione (R00527, EC 3.1.2.12). Catalysed by S-formylglutathione hydrolase: 108563527.
* (GlcNAc)2 (Man)5 (Asn)1 <=> (GlcNAc)3 (Man)5 (Asn)1. UDP-N-acetyl-D-glucosamine + G00012 <=> UDP + G00013 (R05983, EC 2.4.1.101). Catalysed by alpha-1,3-mannosyl-glycoprotein beta-1,2-N-acetylglucosaminyltransferase: 108556813.
* (GalNAc)2 (GlcA)1 (S)2 <=> DWA-2. G12336 + H2O <=> DWA-2 + N-Acetylgalactosamine 4-sulfate (R07825, EC 3.2.1.35). Catalysed by hyaluronoglucosaminidase: 108567699.
* Molybdoenzyme molybdenum cofactor <=> Thio-molybdenum cofactor. Molybdoenzyme molybdenum cofactor + L-Cysteine + Reduced acceptor + H+ <=> Thio-molybdenum cofactor + L-Alanine + H2O + Acceptor (R11583, EC 2.8.1.9). Catalysed by molybdenum cofactor sulfurtransferase: mal (108569660).
* gamma-L-Glutamyl-L-cysteine <=> 5-Oxoproline + L-Cysteine (R02743, EC 4.3.2.9). Catalysed by gamma-glutamylcyclotransferase: 108569857.
* 5-Oxoproline <=> L-Glutamate. ATP + 5-Oxoproline + 2 H2O <=> ADP + Orthophosphate + L-Glutamate (R00251, EC 3.5.2.9). Catalysed by 5-oxoprolinase (ATP-hydrolysing): 108560536.
* Propanoate <=> Propanoyl-CoA. ATP + Propanoate + CoA <=> AMP + Diphosphate + Propanoyl-CoA (R00925, EC 6.2.1.1, 6.2.1.17). Catalysed by acetyl-CoA synthetase: AcCoAS, 108569981; propionyl-CoA synthetase: 108566361.
* D-Tagatose 6-phosphate <=> D-Tagatose 1,6-bisphosphate. D-Tagatose 6-phosphate + ATP <=> D-Tagatose 1,6-bisphosphate + ADP (R03236, EC 2.7.1.11). Catalysed by 6-phosphofructokinase 1: 108565734.
* D-Tagatose 6-phosphate <=> D-Tagatose 1,6-bisphosphate. CTP + D-Tagatose 6-phosphate <=> CDP + D-Tagatose 1,6-bisphosphate (R03237, EC 2.7.1.11). Catalysed by 6-phosphofructokinase 1: 108565734.
* D-Tagatose 6-phosphate <=> D-Tagatose 1,6-bisphosphate. UTP + D-Tagatose 6-phosphate <=> UDP + D-Tagatose 1,6-bisphosphate (R03238, EC 2.7.1.11). Catalysed by 6-phosphofructokinase 1: 108565734.
* D-Tagatose 6-phosphate <=> D-Tagatose 1,6-bisphosphate. ITP + D-Tagatose 6-phosphate <=> IDP + D-Tagatose 1,6-bisphosphate (R03239, EC 2.7.1.11). Catalysed by 6-phosphofructokinase 1: 108565734.
* D-myo-Inositol 1,4,5-trisphosphate <=> 1D-myo-Inositol 1,4-bisphosphate. D-myo-Inositol 1,4,5-trisphosphate + H2O <=> 1D-myo-Inositol 1,4-bisphosphate + Orthophosphate (R03394, EC 3.1.3.56). Catalysed by inositol polyphosphate 5-phosphatase INPP5A: 5PtaseI; inositol polyphosphate 5-phosphatase INPP5J/K: 108566230.
* 1D-myo-Inositol 1,4-bisphosphate <=> myo-Inositol 4-phosphate. 1D-myo-Inositol 1,4-bisphosphate + H2O <=> myo-Inositol 4-phosphate + Orthophosphate (R03393, EC 3.1.3.57). Catalysed by inositol polyphosphate 1-phosphatase: Ipp.
* myo-Inositol 4-phosphate <=> myo-Inositol. myo-Inositol 4-phosphate + H2O <=> myo-Inositol + Orthophosphate (R01186, EC 3.1.3.25). Catalysed by myo-inositol-1(or 4)-monophosphatase: 108556597, 108568117.
* D-myo-Inositol 1,4,5-trisphosphate <=> 1D-myo-Inositol 1,3,4,5-tetrakisphosphate. 1D-myo-Inositol 1,3,4,5-tetrakisphosphate + H2O <=> D-myo-Inositol 1,4,5-trisphosphate + Orthophosphate (R03434, EC 3.1.3.62). Catalysed by multiple inositol-polyphosphate phosphatase / 2,3-bisphosphoglycerate 3-phosphatase: 108563490, Mipp2.
* 1D-myo-Inositol 1,3,4,5-tetrakisphosphate <=> 1D-myo-Inositol 1,3,4-trisphosphate. ATP + 1D-myo-Inositol 1,3,4-trisphosphate <=> ADP + 1D-myo-Inositol 1,3,4,5-tetrakisphosphate (R03428, EC 2.7.1.159). Catalysed by inositol-1,3,4-trisphosphate 5/6-kinase / inositol-tetrakisphosphate 1-kinase: 108567762.
* D-myo-Inositol 1,4,5-trisphosphate <=> 1D-myo-Inositol 1,4,5,6-tetrakisphosphate. ATP + D-myo-Inositol 1,4,5-trisphosphate <=> ADP + 1D-myo-Inositol 1,4,5,6-tetrakisphosphate (R05800, EC 2.7.1.151). Catalysed by inositol-polyphosphate multikinase: Ipk2.
* 1D-myo-Inositol 1,4,5,6-tetrakisphosphate <=> 1D-myo-Inositol 1,3,4,5,6-pentakisphosphate. ATP + 1D-myo-Inositol 1,4,5,6-tetrakisphosphate <=> ADP + 1D-myo-Inositol 1,3,4,5,6-pentakisphosphate (R05801, EC 2.7.1.151). Catalysed by inositol-polyphosphate multikinase: Ipk2.
* 4-Aminobutyraldehyde <=> 4-Aminobutanoate. 4-Aminobutyraldehyde + NADP+ + H2O <=> 4-Aminobutanoate + NADPH + H+ (R01986, EC 1.2.1.3). Catalysed by aldehyde dehydrogenase (NAD+): 108566612, 108566979, 108569720; aldehyde dehydrogenase family 7 member A1: Aldh7A1.
* 4-Aminobutyraldehyde <=> 4-Aminobutanoate. 4-Aminobutyraldehyde + NAD+ + H2O <=> 4-Aminobutanoate + NADH + H+ (R02549, EC 1.2.1.3). Catalysed by aldehyde dehydrogenase (NAD+): 108566612, 108566979, 108569720; aldehyde dehydrogenase family 7 member A1: Aldh7A1.
* Putrescine <=> N-Acetylputrescine. Acetyl-CoA + Putrescine <=> CoA + N-Acetylputrescine (R01154, EC 2.3.1.57). Catalysed by diamine N-acetyltransferase: 108569004.
* Spermidine <=> Spermine. S-Adenosylmethioninamine + Spermidine <=> 5'-Methylthioadenosine + Spermine (R02869, EC 2.5.1.22). Catalysed by spermine synthase: 108563491.
* 5-Hydroxy-N-formylkynurenine <=> 5-Hydroxykynurenine. 5-Hydroxy-N-formylkynurenine + H2O <=> 5-Hydroxykynurenine + Formate (R04911, EC 3.5.1.9). Catalysed by arylformamidase: 108560927.
* 3,4-Dihydroxymandelaldehyde <=> 3,4-Dihydroxyphenylethyleneglycol. 3,4-Dihydroxyphenylethyleneglycol + NAD+ <=> 3,4-Dihydroxymandelaldehyde + NADH + H+ (R04880, EC 1.1.1.1). Catalysed by S-(hydroxymethyl)glutathione dehydrogenase / alcohol dehydrogenase: Fdh.
* L-Glutamate 5-semialdehyde <=> L-Glutamate. L-Glutamate 5-semialdehyde + NAD+ + H2O <=> L-Glutamate + NADH + H+ (R00245, EC 1.2.1.88). Catalysed by 1-pyrroline-5-carboxylate dehydrogenase: P5CDh1.
* 3'-Phosphoadenylyl sulfate <=> Adenylyl sulfate. 3'-Phosphoadenylyl sulfate + H2O <=> Adenylyl sulfate + Orthophosphate (R00508, EC 3.1.3.7). Catalysed by 3'(2'), 5'-bisphosphate nucleotidase: 108556779; Golgi-resident PAP phosphatase: 108563603.
* D-Galactose <=> Galactitol. D-Galactose + NADH + H+ <=> Galactitol + NAD+ (R01093, EC 1.1.1.21). Catalysed by aldehyde reductase: 108569056.
* D-Galactose <=> Galactitol. D-Galactose + NADPH + H+ <=> Galactitol + NADP+ (R01095, EC 1.1.1.21). Catalysed by aldehyde reductase: 108569056.

This pathway is Metabolic pathways - Nicrophorus vespilloides (burying beetle).
KEGG pathway nvl01100
